Histidine metabolism in Actinobacillus suis H91-0380
Subsystem of Path2Models BMID000000142809, a genome-scale metabolic model of Actinobacillus suis H91-0380. It holds 10 reactions and 9 genes.
The model assigns no subsystems; reactions are grouped by the KEGG pathway of their KEGG reaction, so a group may be only a fragment of its pathway. Arrows are two-way because the pipeline did not curate directions.

1. 1-(5-phospho-D-ribosyl)-ATP:diphosphate phospho-alpha-D-ribosyl-transferase (MNXR55088_i), EC 2.4.2.17
   ATP + 5-phosphoribosyl diphosphate ⇌ diphosphate(3-) + 1-(5-phospho-D-ribosyl)-ATP  (intracellular)
   Genes: ASU2_11200

2. Phosphoribosyl-ATP pyrophosphohydrolase (MNXR4426_i), EC 3.6.1.31
   H(+) + diphosphate(3-) + 1-(5-phosphoribosyl)-5'-AMP ⇌ 1-(5-phospho-D-ribosyl)-ATP + H2O  (intracellular)
   Genes: ASU2_11250

3. 5-Amino-2-oxopentanoate:2-oxoglutarate aminotransferase (MNXR31722_i), EC 2.6.1.9
   3-(imidazol-4-yl)-2-oxopropyl phosphate(2-) + L-glutamate ⇌ L-histidinol phosphate(1-) + 2-oxoglutarate  (intracellular)
   Genes: ASU2_03560 or ASU2_11210

4. L-Histidinol-phosphate phosphohydrolase (MNXR2969_i), EC 3.1.3.15
   L-histidinol(1+) + phosphate ⇌ L-histidinol phosphate(1-) + H2O  (intracellular)
   Genes: ASU2_11220

5. D-erythro-1-(Imidazol-4-yl)glycerol 3-phosphate hydro-lyase (MNXR3090_i), EC 4.2.1.19
   3-(imidazol-4-yl)-2-oxopropyl phosphate(2-) + H2O ⇌ D-erythro-1-(imidazol-4-yl)glycerol 3-phosphate(2-)  (intracellular)
   Genes: ASU2_11220

6. R04558 (MNXR31741_i), EC 2.4.2.-, 4.1.3.-
   H(+) + D-erythro-1-(imidazol-4-yl)glycerol 3-phosphate(2-) + 5-amino-1-(5-phospho-D-ribosyl)imidazole-4-carboxamide(2-) + L-glutamate ⇌ 5-[(5-phospho-1-deoxy-D-ribulos-1-ylimino)methylamino]-1-(5-phospho-D-ribosyl)imidazole-4-carboxamide + L-glutamine zwitterion  (intracellular)
   Genes: ASU2_11245 or ASU2_11230

7. N-(5'-Phospho-D-ribosylformimino)-5-amino-1- (5''-phospho-D-ribosyl)-4-imidazolecarboxamide ketol-isomerase (MNXR4439_i), EC 5.3.1.16
   1-(5-phospho-D-ribosyl)-5-[(5-phospho-D-ribosylamino)methylideneamino]imidazole-4-carboxamide(4-) ⇌ 5-[(5-phospho-1-deoxy-D-ribulos-1-ylimino)methylamino]-1-(5-phospho-D-ribosyl)imidazole-4-carboxamide  (intracellular)
   Genes: ASU2_11240

8. 1-(5-phospho-D-ribosyl)-AMP 1,6-hydrolase (MNXR4424_i), EC 3.5.4.19
   1-(5-phospho-D-ribosyl)-5-[(5-phospho-D-ribosylamino)methylideneamino]imidazole-4-carboxamide(4-) ⇌ 1-(5-phosphoribosyl)-5'-AMP + H2O  (intracellular)
   Genes: ASU2_11250

9. L-histidinal:NAD+ oxidoreductase (MNXR59227_i), EC 1.1.1.23
   H2O + L-histidinal + NAD(+) ⇌ 2 H(+) + NADH(2-) + L-histidine zwitterion  (intracellular)
   Genes: ASU2_11205

10. L-Histidinol:NAD+ oxidoreductase (MNXR58251_i), EC 1.1.1.23
   H(+) + NADH(2-) + L-histidinal ⇌ L-histidinol(1+) + NAD(+)  (intracellular)
   Genes: ASU2_11205